folate polyglutamylation in an organism or community that the file does not name
Subsystem of 4_gapfilling_aucome (AuReMe/MeneVal), a genome-scale metabolic model of an organism or community that the file does not name. It holds 5 reactions and 3 genes.

1. FPGS
   ATP + L-glutamate + a tetrahydrofolate -> a tetrahydrofolate + ADP + phosphate  (cytosol)
   Genes: c2860

2. Formate:tetrahydrofolate ligase (ADP-forming)
   formate + a tetrahydrofolate + ATP -> an N10-formyltetrahydrofolate + ADP + phosphate  (cytosol)
   Genes: c2602

3. FORMYLTHFGLUSYNTH-RXN
   an N10-formyltetrahydrofolate + L-glutamate + ATP -> an N10-formyltetrahydrofolate + ADP + phosphate  (cytosol)
   Genes: c2860

4. Serine hydroxymethyltransferase
   L-serine + a tetrahydrofolate <-> a 5,10-methylenetetrahydrofolate + glycine + H2O  (cytosol)
   Genes: c3073

5. RXN0-2921
   a 5,10-methylenetetrahydrofolate + L-glutamate + ATP -> a 5,10-methylenetetrahydrofolate + ADP + phosphate  (cytosol)
   Genes: c2860

Genes: c2860, c2602, c3073